One subsystem of BF_RA (itsamit/BovineGut), a genome-scale metabolic model of an organism or community that the file does not name: 8 reactions and 40 genes.
The model file names no subsystems; reactions are grouped by the subsystem or pathway that their identifiers have in BiGG, VMH, KEGG or MetaCyc, so a group may be only a fragment of its pathway.

1. beta-D-Galactosyl-1,4-beta-D-glucosylceramide galactohydrolase, EC 3.2.1.23
   LacCer + H2O ⇌ Galactose + Glucocerebroside  (c0ra)
   Genes: fig|6666666.1104744.peg.224 or fig|6666666.1104744.peg.1811 or fig|6666666.1104744.peg.1139 or fig|6666666.1104744.peg.3015 or fig|6666666.1104744.peg.3674 or fig|6666666.1104744.peg.2919

2. beta-D-Galactosyl-1,4-beta-D-glucosylceramide galactohydrolase, EC 3.2.1.23
   H2O + LacCer ⇌ beta D-Galactose + Glucocerebroside  (c0ra)
   Genes: fig|6666666.1104744.peg.3674 or fig|6666666.1104744.peg.2919 or fig|6666666.1104744.peg.1811 or fig|6666666.1104744.peg.224 or fig|6666666.1104744.peg.3015 or fig|6666666.1104744.peg.1139

3. Acylneuraminyl hydrolase, EC 3.2.1.18
   Neu5Ac + Cerebroside ⇌ GM4 + H2O  (c0ra)
   Genes: fig|6666666.1104744.peg.3147 or fig|6666666.1104744.peg.3054 or fig|6666666.1104744.peg.1956

4. beta-D-Galactosyl-1,4-beta-D-glucosylceramide galactohydrolase, EC 3.2.1.23
   LacCer + H2O ⇌ Galactose + Glucocerebroside  (c0bf)
   Genes: fig|6666666.1032887.peg.257 or fig|6666666.1032887.peg.291 or fig|6666666.1032887.peg.1166 or fig|6666666.1032887.peg.1806 or fig|6666666.1032887.peg.3127 or fig|6666666.1032887.peg.614 or fig|6666666.1032887.peg.3295 or fig|6666666.1032887.peg.905 or fig|6666666.1032887.peg.3066 or fig|6666666.1032887.peg.2567 or fig|6666666.1032887.peg.135 or fig|6666666.1032887.peg.405 or fig|6666666.1032887.peg.2198 or fig|6666666.1032887.peg.133 or fig|6666666.1032887.peg.293 or fig|6666666.1032887.peg.1157

5. Digalactosylceramide galactohydrolase, EC 3.2.1.22
   Digalactosylceramide + H2O ⇌ Galactose + Cerebroside  (c0bf)
   Genes: fig|6666666.1032887.peg.1023

6. Acylneuraminyl hydrolase, EC 3.2.1.18
   Cerebroside + Neu5Ac ⇌ GM4 + H2O  (c0bf)
   Genes: fig|6666666.1032887.peg.3612 or fig|6666666.1032887.peg.3611 or fig|6666666.1032887.peg.673 or fig|6666666.1032887.peg.3264 or fig|6666666.1032887.peg.674 or fig|6666666.1032887.peg.675 or fig|6666666.1032887.peg.747 or fig|6666666.1032887.peg.2996 or fig|6666666.1032887.peg.798 or fig|6666666.1032887.peg.1048 or fig|6666666.1032887.peg.3613 or fig|6666666.1032887.peg.2885 or fig|6666666.1032887.peg.1974

7. beta-D-Galactosyl-1,4-beta-D-glucosylceramide galactohydrolase, EC 3.2.1.23
   H2O + LacCer ⇌ beta D-Galactose + Glucocerebroside  (c0bf)
   Genes: fig|6666666.1032887.peg.3295 or fig|6666666.1032887.peg.905 or fig|6666666.1032887.peg.3066 or fig|6666666.1032887.peg.291 or fig|6666666.1032887.peg.1166 or fig|6666666.1032887.peg.257 or fig|6666666.1032887.peg.3127 or fig|6666666.1032887.peg.1806 or fig|6666666.1032887.peg.614 or fig|6666666.1032887.peg.2198 or fig|6666666.1032887.peg.293 or fig|6666666.1032887.peg.133 or fig|6666666.1032887.peg.1157 or fig|6666666.1032887.peg.135 or fig|6666666.1032887.peg.2567 or fig|6666666.1032887.peg.405

8. Sphingomyelin cholinephosphohydrolase, EC 3.1.4.12
   Sphingomyelin + H2O ⇌ Ceramide + Phosphocholine + H+  (c0bf)
   Genes: fig|6666666.1032887.peg.1967

Subsystem: Sphingolipid metabolism